model1 (rafaefarrukh/BSc_Thesis): Methionine Metabolism
Organism: an organism or community that the file does not name
27 reactions and 28 genes.
The model file names no subsystems; reactions are grouped by the subsystem or pathway that their identifiers have in BiGG, VMH, KEGG or MetaCyc, so a group may be only a fragment of its pathway.

1. 1 2 dihydroxy 3 keto 5 methylthiopentene dioxygenase  2 keto 4 methylthiobutyrate (DKMD2K)
   1 2 dihydroxy 3 keto 5 methylthiopentene + O2 => 2-keto-4-methylthiobutyrate + Formate  (cytosol)
   Genes: MPDKNC_01812

2. Homoserine O trans acetylase (HSERTA), EC 2.3.1.31
   Acetyl-CoA + L-Homoserine => O Acetyl L homoserine + Coenzyme A  (cytosol)
   Genes: MPDKNC_03781 or MPDKNC_03782

3. O acetylhomoserine  thiol  lyase (AHSERL2), EC 2.5.1.49
   O Acetyl L homoserine + Hydrogen sulfide => Acetate + H+ + L-Homocysteine  (cytosol)
   Genes: MPDKNC_03782 or MPDKNC_03783

4. Metb1 (rev) (METB1), EC 2.5.1.48
   O Acetyl L homoserine + L-Cysteine <=> Acetate + L-Cystathionine + H+  (cytosol)
   Genes: MPDKNC_03783

5. Cystathionine g lyase (CYSTGL), EC 4.4.1.1
   L-Cystathionine + H2O => 2-Oxobutanoate + L-Cysteine + Ammonium  (cytosol)
   Genes: MPDKNC_03028 or MPDKNC_03783

6. O-succinylhomoserine lyase (L-cysteine) (SHSL1), EC 2.5.1.48
   L-Cysteine + O-Succinyl-L-homoserine => L-Cystathionine + H+ + Succinate  (cytosol)
   Genes: MPDKNC_02189 or MPDKNC_03782 or MPDKNC_03783

7. Cystathionine b-lyase (CYSTL), EC 4.4.1.8
   L-Cystathionine + H2O => L-Homocysteine + Ammonium + Pyruvate  (cytosol)
   Genes: MPDKNC_02190 or MPDKNC_03440 or MPDKNC_03783 or MPDKNC_04243

8. Adenosylhomocysteinase (AHCi), EC 3.3.1.1
   S-Adenosyl-L-homocysteine + H2O <=> Adenosine + L-Homocysteine  (cytosol)
   Genes: MPDKNC_00830

9. Cystathionine beta synthase (CYSTS), EC 4.2.1.22
   L-Homocysteine + L-Serine => L-Cystathionine + H2O  (cytosol)
   Genes: MPDKNC_02745 or MPDKNC_03029

10. Homocysteine S-methyltransferase (HCYSMT), EC 2.1.1.10
   S-Adenosyl-L-methionine + L-Homocysteine => S-Adenosyl-L-homocysteine + H+ + L-Methionine  (cytosol)
   Genes: MPDKNC_01331 or MPDKNC_01934

11. S-adenosylhomocysteine nucleosidase (AHCYSNS), EC 3.2.2.9
   S-Adenosyl-L-homocysteine + H2O => Adenine + S-Ribosyl-L-homocysteine  (cytosol)
   Genes: MPDKNC_00830 or MPDKNC_03030

12. S-ribosylhomocysteine cleavage enzyme (RHCCE), EC 4.4.1.21
   S-Ribosyl-L-homocysteine => 4,5-dihydroxy-2,3-pentanedione + L-Homocysteine  (cytosol)
   Genes: MPDKNC_03346

13. 4,5-dihydroxy-2,3-pentanedione cyclization (spontaneous) (DHPTDCs2)
   4,5-dihydroxy-2,3-pentanedione => (2R,4S)-2-methyl-2,4-dihydroxydihydrofuran-3-one  (cytosol)
   Genes: none (spontaneous)

14. (2R,4S)-2-methyl-2,3,3,4-tetrahydroxytetrahydrofuran synthesis (spontaneous) (MTHTHFSs)
   H2O + (2R,4S)-2-methyl-2,4-dihydroxydihydrofuran-3-one => (2R,4S)-2-methyl-2,3,3,4-tetrahydroxytetrahydrofuran  (cytosol)
   Genes: none (spontaneous)

15. Homocysteine Methyltransferase (HCYSMT2), EC 2.1.1.10
   L-Homocysteine + S-Methyl-L-methionine => H+ + 2 L-Methionine  (cytosol)
   Genes: MPDKNC_01331

16. Methionine adenosyltransferase (METAT), EC 2.5.1.6
   ATP + H2O + L-Methionine => S-Adenosyl-L-methionine + Phosphate + Diphosphate  (cytosol)
   Genes: MPDKNC_03323

17. Cytosine 5 methyltransferase (CYTOM), EC 2.1.1.37
   S-Adenosyl-L-methionine + Cytosine <=> 5-Methylcytosine + S-Adenosyl-L-homocysteine + H+  (cytosol)
   Genes: MPDKNC_00957

18. Methionine g lyase (METGL), EC 4.4.1.11
   H2O + L-Methionine => 2-Oxobutanoate + Methanethiol + Ammonium  (cytosol)
   Genes: MPDKNC_03255 or MPDKNC_03783

19. Methionine oxidation (spontaneous) (METOX1s)
   Hydrogen peroxide + L-Methionine => H2O + L-Methionine Sulfoxide  (cytosol)
   Genes: none (spontaneous)

20. L-methionine-S-oxide reductase (METSOXR1), EC 1.8.4.13, 1.8.4.14
   L-Methionine Sulfoxide + Reduced thioredoxin => H2O + L-Methionine + Oxidized thioredoxin  (cytosol)
   Genes: MPDKNC_02479 or MPDKNC_02614 or MPDKNC_03254 or MPDKNC_03282 or MPDKNC_03507 or MPDKNC_03533 or (MPDKNC_03254 and MPDKNC_03282)

21. Methionine oxidation 2 (spontaneous) (METOX2s)
   Hydrogen peroxide + L-Methionine => H2O + L-methionine-R-sulfoxide  (cytosol)
   Genes: none (spontaneous)

22. L-methionine-R-sulfoxide reductase (METSOXR2), EC 1.8.4.14
   L-methionine-R-sulfoxide + Reduced thioredoxin => H2O + L-Methionine + Oxidized thioredoxin  (cytosol)
   Genes: MPDKNC_02614 or MPDKNC_03254 or MPDKNC_03282 or MPDKNC_03507 or MPDKNC_03533 or (MPDKNC_03254 and MPDKNC_03282) or (MPDKNC_03254 and MPDKNC_03507) or (MPDKNC_03254 and MPDKNC_03533)

23. Methionine synthase (METS), EC 2.1.1.13
   5-Methyltetrahydrofolate + L-Homocysteine => H+ + L-Methionine + 5,6,7,8-Tetrahydrofolate  (cytosol)
   Genes: MPDKNC_00618 or MPDKNC_01422 or MPDKNC_02192

24. 5 methyltetrahydropteroyltriglutamate homocysteine S methyltransferase (MHPGLUT), EC 2.1.1.14
   L-Homocysteine + 5 Methyltetrahydropteroyltri L glutamate C25H36N8O12 => Tetrahydropteroyltri L glutamate C24H34N8O12 + L-Methionine  (cytosol)
   Genes: MPDKNC_01422

25. O succinylhomoserine lyase  H2S (SHSL2), EC 2.5.1.-, 2.5.1.48
   Hydrogen sulfide + O-Succinyl-L-homoserine <=> H+ + L-Homocysteine + Succinate  (cytosol)
   Genes: MPDKNC_02189

26. O-succinylhomoserine lyase (H2S) (SHSL2r), EC 2.5.1.-, 2.5.1.48
   Hydrogen sulfide + O-Succinyl-L-homoserine <=> H+ + L-Homocysteine + Succinate  (cytosol)
   Genes: MPDKNC_03782 or MPDKNC_03783

27. O succinylhomoserine lyase  elimination   reversible (SHSL4r), EC 2.5.1.48, 4.2.99.9
   H2O + O-Succinyl-L-homoserine => 2-Oxobutanoate + H+ + Ammonium + Succinate  (cytosol)
   Genes: MPDKNC_02189 or MPDKNC_03783

Genes: MPDKNC_00830, MPDKNC_03030, MPDKNC_03782, MPDKNC_03783, MPDKNC_03028, MPDKNC_02190, MPDKNC_03440, MPDKNC_04243, MPDKNC_02745, MPDKNC_03029, MPDKNC_00957, MPDKNC_01812, MPDKNC_01331, MPDKNC_01934, MPDKNC_03781, MPDKNC_03323, MPDKNC_03255, MPDKNC_00618, MPDKNC_01422, MPDKNC_02192, MPDKNC_02479, MPDKNC_02614, MPDKNC_03254, MPDKNC_03282, MPDKNC_03507, MPDKNC_03533, MPDKNC_03346, MPDKNC_02189